Peroxisome - Shigella flexneri 8401 (serotype 5b)
KEGG pathway sfv04146
Organism: Shigella flexneri 8401 (serotype 5b) (Prokaryotes > Bacteria > Enterobacteria > Shigella)
The steps and any description are KEGG's general ones. This genome's genes are matched to them by orthology.
Class: Cellular Processes > Transport and catabolism

Genes
  fadD (SFV_1424): acyl-CoA synthetase, long-chain-fatty-acid--CoA ligase [K01897; EC 6.2.1.3]
  yjaD (SFV_4068): conserved hypothetical protein [K03426; EC 3.6.1.22]
  icdA (SFV_1171): isocitrate dehydrogenase, specific for NADP+ [K00031; EC 1.1.1.42]
  katE (SFV_1488): catalase [K03781; EC 1.11.1.6]
  sodC (SFV_1666): superoxide dismutase precursor (Cu-Zn) [K04565; EC 1.15.1.1]
  sodB (SFV_1678): superoxide dismutase, iron [K04564; EC 1.15.1.1]
  sodA (SFV_3587): superoxide dismutase, manganese [K04564; EC 1.15.1.1]
